One subsystem of Nostoc-punctiforme (paromita98/RECONSTRUCTION-OF-GENOME-SCALE-METABOLIC-MODEL), a genome-scale metabolic model of Nostoc punctiforme: 11 reactions and 5 genes.

1. 2-Phosphoglycolate phosphohydrolase, EC 3.1.3.18
   H2O + 2-Phosphoglycolate → Phosphate + Glycolate  (cytosol)
   KEGG R01334; MetaNetX MNXR102543

2. Glycolate:NAD+ oxidoreductase, EC 1.1.1.26
   NAD + Glycolate → H+ + Glyoxalate + NADH  (cytosol)
   Genes: NC_010628_1_7270414_7271361
   KEGG R00717; MetaNetX MNXR100331

3. Glycine:2-oxoglutarate aminotransferase, EC 2.6.1.4
   2-Oxoglutarate + Glycine ⇌ Glyoxalate + L-Glutamate  (cytosol)
   KEGG R00372; MetaNetX MNXR100364

4. L-Serine:glyoxylate aminotransferase, EC 2.6.1.45
   Glyoxalate + L-Serine ⇌ Glycine + Hydroxypyruvate  (cytosol)
   Genes: NC_010628_1_5222683_5223780
   KEGG R00588; MetaNetX MNXR104361

5. 5,10-Methylenetetrahydrofolate:glycine hydroxymethyltransferase, EC 2.1.2.1
   H2O + Glycine + 5-10-Methylenetetrahydrofolate ⇌ L-Serine + Tetrahydrofolate  (cytosol)
   Genes: NC_010628_1_6385449_6386729
   KEGG R00945; MetaNetX MNXR100142

6. 5,10-methylenetetrahydromethanopterin:glycine hydroxymethyltransferase, EC 2.1.2.1
   L-Serine + H4MPT → H2O + Glycine + 5,10-Methylenetetrahydromethanopterin  (cytosol)
   Genes: NC_010628_1_6385449_6386729 Closed in the default model.

7. D-Glycerate:NAD+ 2-oxidoreductase, EC 1.1.1.26
   NAD + Glycerate ⇌ H+ + NADH + Hydroxypyruvate  (cytosol)
   KEGG R01388; MetaNetX MNXR100325

8. Glycolate oxidase, EC 1.1.99.14
   Glycolate + Ubiquinone-8 → Glyoxalate + Ubiquinol-8  (cytosol)
   Genes: NC_010628_1_7579943_7578600 and NC_010628_1_896831_898084

9. Glycolate:(FAD) 2-oxidoreductase, EC 1.1.99.14
   H+ + FAD + Glycolate → Glyoxalate + FADH2  (cytosol)
   Genes: NC_010628_1_7579943_7578600 and NC_010628_1_896831_898084

10. ATP:(R)-glycerate 3-phosphotransferase, EC 2.7.1.31
   ATP + Glycerate → H+ + 3-Phosphoglycerate + ADP  (cytosol)
   KEGG R01514; MetaNetX MNXR100328

11. ATP:(R)-glycerate 2-phosphotransferase, EC 2.7.1.165
   ATP + Glycerate → H+ + ADP + 2-Phospho-D-glycerate  (cytosol)
   KEGG R08572; MetaNetX MNXR100329

Genes: NC_010628_1_5222683_5223780, NC_010628_1_7270414_7271361, NC_010628_1_6385449_6386729, NC_010628_1_7579943_7578600, NC_010628_1_896831_898084

Subsystem: photorespiration III